Alanine, aspartate and glutamate metabolism in Bifidobacterium bifidum BGN4
Subsystem of Path2Models BMID000000142251, a genome-scale metabolic model of Bifidobacterium bifidum BGN4. It holds 23 reactions and 21 genes.
The model assigns no subsystems; reactions are grouped by the KEGG pathway of their KEGG reaction, so a group may be only a fragment of its pathway. Arrows are two-way because the pipeline did not curate directions.

reaction | equation | compartment | EC | gene rule | PMID
MNXR55597_i: 5-phosphoribosylamine:diphosphate phospho-alpha-D-ribosyltransferase (glutamate-amidating) | H2O + L-glutamine zwitterion + 5-phosphoribosyl diphosphate ⇌ diphosphate(3-) + 5-phosphonato-D-ribosylaminium(1-) + L-glutamate | intracellular | 2.4.2.14 | BBB_1292 | -
MNXR33037_i: hydrogen-carbonate:L-glutamine amido-ligase (ADP-forming, carbamate-phosphorylating) | H2O + 2 ATP + L-glutamine zwitterion + bicarbonate ⇌ 2 H(+) + carbamoyl phosphate(2-) + 2 ADP + L-glutamate + phosphate | intracellular | 6.3.5.5 | BBB_1268 or BBB_1269 | -
MNXR856_i: carbamoyl-phosphate:L-aspartate carbamoyltransferase | H(+) + N-carbamoyl-L-aspartate(2-) + phosphate ⇌ carbamoyl phosphate(2-) + L-aspartate(1-) | intracellular | 2.1.3.2 | BBB_0873 or BBB_0874 | -
MNXR54990_i: IMP:L-aspartate ligase (GDP-forming) | H(+) + IMP(2-) + L-aspartate(1-) + GTP ⇌ 2 H(+) + GDP(2-) + N(6)-(1,2-dicarboxylatoethyl)-AMP(4-) + phosphate | intracellular | 6.3.4.4 | BBB_0134 | -
MNXR514_i: N6-(1,2-dicarboxyethyl)AMP AMP-lyase (fumarate-forming) | AMP + fumarate(2-) ⇌ N(6)-(1,2-dicarboxylatoethyl)-AMP(4-) | intracellular | 4.3.2.2 | BBB_0621 | -
MNXR6487_i: aspartate racemase | D-aspartate(1-) ⇌ L-aspartate(1-) | intracellular | 5.1.1.13 | BBB_0557 | -
MNXR863_i: L-Aspartic acid:oxygen oxidoreductase (deaminating) | H2O + dioxygen + L-aspartate(1-) ⇌ NH4(+) + hydrogen peroxide + oxaloacetate | intracellular | 1.4.3.15, 1.4.3.16, 1.4.3.2 | BBB_0584 | -
MNXR869_i: L-Aspartate ammonia-lyase | NH4(+) + fumarate(2-) ⇌ L-aspartate(1-) | intracellular | 3.5.1.38, 4.3.1.1 | BBB_1237 | -
MNXR32641_i: L-Aspartate:2-oxoglutarate aminotransferase | oxaloacetate + L-glutamate ⇌ 2-oxoglutarate + L-aspartate(1-) | intracellular | 2.6.1.1 | BBB_0274 or BBB_0844 | -
MNXR32635_i: L-Alanine:2-oxoglutarate aminotransferase | pyruvate + L-glutamate ⇌ 2-oxoglutarate + L-alanine zwitterion | intracellular | 2.6.1.2 | BBB_0844 or BBB_0274 | -
MNXR31609_i: L-Glutamate:NADP+ oxidoreductase (transaminating) | H(+) + 2-oxoglutarate + L-glutamine zwitterion + NADPH ⇌ NADP(+) + 2 L-glutamate | intracellular | 1.4.1.13 | BBB_0846 or BBB_0847 or BBB_0019 or BBB_0274 | -
MNXR31608_i: L-glutamate:NAD+ oxidoreductase (transaminating) | H(+) + NADH(2-) + 2-oxoglutarate + L-glutamine zwitterion ⇌ NAD(+) + 2 L-glutamate | intracellular | 1.4.1.14 | BBB_0846 or BBB_0847 or BBB_0019 or BBB_0274 | -
MNXR33333_i: L-Glutamate:NADP+ oxidoreductase (deaminating) | H2O + NADP(+) + L-glutamate ⇌ H(+) + NH4(+) + 2-oxoglutarate + NADPH | intracellular | 1.4.1.13, 1.4.1.2, 1.4.1.3, 1.4.1.4 | BBB_0019 or BBB_0274 or BBB_0846 or BBB_0847 | -
MNXR32818_i: L-glutamate:NAD+ oxidoreductase (deaminating) | H2O + NAD(+) + L-glutamate ⇌ H(+) + NADH(2-) + NH4(+) + 2-oxoglutarate | intracellular | 1.4.1.2, 1.4.1.3, 1.4.1.4 | BBB_0019 or BBB_0274 or BBB_0846 or BBB_0847 | -
MNXR621_i: L-Alanine:NAD+ oxidoreductase (deaminating) | H2O + L-alanine zwitterion + NAD(+) ⇌ H(+) + NADH(2-) + NH4(+) + pyruvate | intracellular | 1.4.1.1 | BBB_0844 | -
MNXR32767_i: L-Glutamate:ammonia ligase (ADP-forming) | H(+) + L-glutamine zwitterion + ADP + phosphate ⇌ NH4(+) + ATP + L-glutamate | intracellular | 6.3.1.2 | BBB_0512 or BBB_0680 | -
MNXR32746_i: L-Glutamine amidohydrolase | H2O + L-glutamine zwitterion ⇌ NH4(+) + L-glutamate | intracellular | 1.4.1.13, 1.4.7.1, 3.5.1.2, 3.5.1.38, 4.3.3.6, 6.3.5.4, 6.3.5.5 | BBB_0512 or BBB_0680 | -
MNXR37162_i: L-glutamine:D-fructose-6-phosphate isomerase (deaminating) | L-glutamine zwitterion + beta-D-fructofuranose 6-phosphate(2-) ⇌ 2-ammonio-2-deoxy-D-glucopyranose 6-phosphate(1-) + L-glutamate | intracellular | 2.6.1.16 | BBB_0546 or BBB_1806 | -
MNXR33036_i: L-aspartate:L-glutamine amido-ligase (AMP-forming) | H2O + ATP + L-glutamine zwitterion + L-aspartate(1-) ⇌ H(+) + diphosphate(3-) + AMP + L-asparagine zwitterion + L-glutamate | intracellular | 6.3.5.4 | BBB_0846 or BBB_0847 | -
MNXR783_i: L-Citrulline:L-aspartate ligase (AMP-forming) | H(+) + diphosphate(3-) + AMP + (N(omega)-L-arginino)succinate(1-) ⇌ L-citrulline zwitterion + ATP + L-aspartate(1-) | intracellular | 6.3.4.5 | BBB_1083 | -
MNXR14595_i: L-alanine:oxaloacetate aminotransferase | pyruvate + L-aspartate(1-) ⇌ L-alanine zwitterion + oxaloacetate | intracellular | 2.6.1.12 | BBB_0844 | -
MNXR574_i: L-Alanine:glyoxylate aminotransferase | pyruvate + glycine ⇌ L-alanine zwitterion + glyoxylate | intracellular | 2.6.1.44 | BBB_0844 | -
MNXR782_i: 2-(Nomega-L-arginino)succinate arginine-lyase (fumarate-forming) | L-argininium(1+) + fumarate(2-) ⇌ (N(omega)-L-arginino)succinate(1-) | intracellular | 4.3.2.1 | BBB_1075 | -